A KEGG organism pathway
Organism: Aciduliprofundum sp. MAR08-339 (Prokaryotes > Archaea > Thermoplasmatota > Aciduliprofundum)
Derived from the reference map by orthology, which does not show that the pathway is active here.

[Reactions]
  3'-Phosphoadenylyl sulfate => Sulfite. Thioredoxin + 3'-Phosphoadenylyl sulfate <=> Thioredoxin disulfide + Sulfite + Adenosine 3',5'-bisphosphate (R02021, EC 1.8.4.8). Catalysed by phosphoadenosine phosphosulfate reductase: AciM339_0061, AciM339_1353, AciM339_1530.
  Hydrogen sulfide => L-Cysteine. O-Acetyl-L-serine + Hydrogen sulfide <=> L-Cysteine + Acetate (R00897, EC 2.5.1.47). Catalysed by cysteine synthase: AciM339_1306.

The pathway described above: Sulfur cycle - Aciduliprofundum sp. MAR08-339
KEGG pathway acf01320
Class: Pathway map
